Glycolysis/gluconeogenesis in Lactobacillus ultunensis DSM 16047
Subsystem of AGORA 1.03 Lactobacillus ultunensis DSM 16047, a genome-scale metabolic model of Lactobacillus ultunensis DSM 16047. It holds 27 reactions and 28 genes.

reaction | equation | compartment | EC | gene rule | PMID
6-phospho-beta-glucosidase | H2O + Salicin 6-phosphate => 2-(Hydroxymethyl)phenol + D-Glucose 6-phosphate | cytosol | 3.2.1.86 | 525365.3.peg.1678 or 525365.3.peg.187 or (525365.3.peg.195 and 525365.3.peg.199) or 525365.3.peg.384 or 525365.3.peg.442 or 525365.3.peg.772 | -
alpha-D-Glucose 6-phosphate ketol-isomerase | D-Glucose 6-phosphate <=> beta-D-glucose 6-phosphate | cytosol | 5.1.3.15, 5.3.1.9 | 525365.3.peg.60 | -
beta-D-Glucose 6-phosphate ketol-isomerase | beta-D-glucose 6-phosphate <=> D-Fructose 6-phosphate | cytosol | 5.3.1.9 | 525365.3.peg.60 | -
Phosphofructokinase | ATP + D-Fructose 6-phosphate => ADP + D-Fructose 1,6-bisphosphate + H+ | cytosol | 2.7.1.11 | 525365.3.peg.265 | -
Fructose-Bisphosphate Aldolase | D-Fructose 1,6-bisphosphate <=> Dihydroxyacetone phosphate + Glyceraldehyde 3-phosphate | cytosol | 4.1.2.13 | 525365.3.peg.1580 | -
Triose-Phosphate Isomerase | Dihydroxyacetone phosphate <=> Glyceraldehyde 3-phosphate | cytosol | 5.3.1.1 | 525365.3.peg.751 | -
Glyceraldehyde-3-Phosphate Dehydrogenase | Glyceraldehyde 3-phosphate + NAD+ + phosphate <=> 3-Phospho-D-glyceroyl phosphate + H+ + NADH | cytosol | 1.2.1.12, 1.2.1.59 | 525365.3.peg.749 | -
Phosphoglycerate Kinase | 3-Phospho-D-glycerate + ATP <=> 3-Phospho-D-glyceroyl phosphate + ADP | cytosol | 2.7.2.3 | 525365.3.peg.750 | -
Glucose-6-Phosphate Isomerase | D-Glucose 6-phosphate <=> D-Fructose 6-phosphate | cytosol | 5.3.1.9 | 525365.3.peg.60 | -
phosphoglucomutase | beta D-Glucose 1-phosphate <=> beta-D-glucose 6-phosphate | cytosol | - | 525365.3.peg.821 | -
Phosphoglucomutase | D-Glucose 1-phosphate <=> D-Glucose 6-phosphate | cytosol | 5.4.2.2, 5.4.2.5, 5.4.2.8 | - | -
Salicin 6 phosphate glucohydrolase | H2O + Salicin 6-phosphate => 2-(Hydroxymethyl)phenol + beta-D-glucose 6-phosphate | cytosol | - | 525365.3.peg.1678 or 525365.3.peg.187 or (525365.3.peg.195 and 525365.3.peg.199) or 525365.3.peg.384 or 525365.3.peg.442 or 525365.3.peg.772 | -
Arbutin 6-phosphate glucohydrolase | Arbutin 6-phosphate + H2O => D-Glucose 6-phosphate + Hydroquinone | cytosol | 3.2.1.86 | 525365.3.peg.1678 or 525365.3.peg.187 or (525365.3.peg.195 and 525365.3.peg.199) or 525365.3.peg.384 or 525365.3.peg.442 or 525365.3.peg.772 | -
Arbutin 6-phosphate glucohydrolase | Arbutin 6-phosphate + H2O => beta-D-glucose 6-phosphate + Hydroquinone | cytosol | - | 525365.3.peg.1678 or 525365.3.peg.187 or (525365.3.peg.195 and 525365.3.peg.199) or 525365.3.peg.384 or 525365.3.peg.442 or 525365.3.peg.772 | -
alcohol dehydrogenase (ethanol) | ethanol + NAD+ <=> acetaldehyde + H+ + NADH | cytosol | 1.1.1.1, 1.1.1.71 | 525365.3.peg.185 or 525365.3.peg.8 | -
6-phospho-beta-glucosidase | 6-Phospho-beta-D-glucosyl-(1,4)-D-glucose + H2O => D-Glucose 6-phosphate + D-glucose | cytosol | - | 525365.3.peg.1678 or 525365.3.peg.187 or (525365.3.peg.195 and 525365.3.peg.199) or 525365.3.peg.384 or 525365.3.peg.442 or 525365.3.peg.772 | -
aldose 1-epimerase (glucose), reversible | beta D-glucose <=> D-glucose | cytosol | - | 525365.3.peg.1466 | -
Hexokinase (D-Glucose:ATP) | ATP + D-glucose => ADP + D-Glucose 6-phosphate + H+ | cytosol | 2.7.1.1, 2.7.1.2 | - | -
Enolase | D-Glycerate 2-phosphate <=> H2O + Phosphoenolpyruvate | cytosol | 4.2.1.11 | 525365.3.peg.203 | -
Pyruvate Kinase | ADP + H+ + Phosphoenolpyruvate => ATP + pyruvate | cytosol | 2.7.1.40 | 525365.3.peg.266 | -
L-Lactate Dehydrogenase | (S)-lactate + NAD+ <=> H+ + NADH + pyruvate | cytosol | 1.1.1.27 | 525365.3.peg.1506 or 525365.3.peg.1732 or 525365.3.peg.216 | -
phosphoenolpyruvate synthase | ATP + H2O + pyruvate => AMP + 2 H+ + Phosphoenolpyruvate + phosphate | cytosol | 2.7.9.2 | 525365.3.peg.1281 | -
fructose-1-phosphate kinase | ATP + D-Fructose 1-phosphate => ADP + D-Fructose 1,6-bisphosphate + H+ | cytosol | 2.7.1.56 | 525365.3.peg.897 | -
glucose-1-phosphate adenylyltransferase | ATP + D-Glucose 1-phosphate + H+ => ADP alpha-D-glucoside(2-) + Diphosphate | cytosol | 2.7.7.27 | 525365.3.peg.2101 | -
pyruvate dehydrogenase (dihydrolipoamide dehydrogenase) | dihydrolipoamide + NAD+ => H+ + lipoamide + NADH | cytosol | - | 525365.3.peg.448 | -
Phosphofructokinase | ATP + D-Tagatose 6-phosphate => ADP + H+ + D-Tagatose 1,6-biphosphate | cytosol | 2.7.1.11, 2.7.1.144, 2.7.1.56 | 525365.3.peg.265 or 525365.3.peg.897 | -
Phosphoglycerate Mutase | D-Glycerate 2-phosphate <=> 3-Phospho-D-glycerate | cytosol | 5.4.2.1, 5.4.2.11, 5.4.2.12 | 525365.3.peg.1793 or 525365.3.peg.1922 | -

Genes: 525365.3.peg.1678, 525365.3.peg.187, 525365.3.peg.195, 525365.3.peg.199, 525365.3.peg.384, 525365.3.peg.442, 525365.3.peg.772, 525365.3.peg.185, 525365.3.peg.8, 525365.3.peg.203, 525365.3.peg.1580, 525365.3.peg.897, 525365.3.peg.60, 525365.3.peg.1466, 525365.3.peg.749, 525365.3.peg.2101, 525365.3.peg.1506, 525365.3.peg.1732, 525365.3.peg.216, 525365.3.peg.448, 525365.3.peg.265, 525365.3.peg.750, 525365.3.peg.1793, 525365.3.peg.1922, 525365.3.peg.821, 525365.3.peg.1281, 525365.3.peg.266, 525365.3.peg.751